CA (cumbof/muODE): N-acetyl-D-galactosamine degradation
Organism: an organism or community that the file does not name
5 reactions and 4 genes.

1. N-Acetyl-D-glucosamine-6-phosphate amidohydrolase, EC 3.5.1.25
   H2O + N-Acetyl-D-glucosamine 6-phosphate → Acetate + D-Glucosamine phosphate  (cytosol)
   Genes: AAVN02000015_1_30

2. N-Acetyl-D-galactosamine 6-phosphate amidohydrolase, EC 3.5.1.25
   H2O + N-Acetyl-D-galactosamine 6-phosphate ⇌ Acetate + D-Galactosamine 6-phosphate  (cytosol)
   Genes: AAVN02000015_1_30

3. rxn11877, EC 5.3.1.-
   H2O + D-Galactosamine 6-phosphate → H+ + NH3 + D-Tagatose 6-phosphate  (cytosol)
   Genes: AAVN02000015_1_29

4. ATP:D-tagatose-6-phosphate 1-phosphotransferase, EC 2.7.1.11
   ATP + D-Tagatose 6-phosphate → H+ + ADP + D-Tagatose 1,6-biphosphate  (cytosol)
   Genes: AAVN02000003_1_69

5. D-tagatose 1,6-bisphosphate D-glyceraldehyde-3-phosphate-lyase (glycerone-phosphate-forming), EC 4.1.2.40
   D-Tagatose 1,6-biphosphate ⇌ Glycerone-phosphate + Glyceraldehyde3-phosphate  (cytosol)
   Genes: AAVN02000003_1_32